# Metabolic pathways - Pseudocitrobacter corydidari (part 4 of 11)
KEGG pathway psgc01100
Organism: Pseudocitrobacter corydidari (Prokaryotes > Bacteria > Enterobacteria > Pseudocitrobacter)
Genes are placed on KEGG's reference pathway by orthology. The organism may not use every step.

Benzoate degradation, benzoate => catechol / methylbenzoate => methylcatechol (module M00551, complete in this genome)
7) New starting compound: m-Methylbenzoate <=> 1,6-Dihydroxy-5-methylcyclohexa-2,4-dienecarboxylate. m-Methylbenzoate + NADH + Oxygen + H+ <=> 1,6-Dihydroxy-5-methylcyclohexa-2,4-dienecarboxylate + NAD+ (R05665, EC 1.14.12.-). Catalysed by benzoate/toluate 1,2-dioxygenase subunit alpha: cbdA; benzoate/toluate 1,2-dioxygenase subunit beta: cbdB; benzoate/toluate 1,2-dioxygenase reductase component: benC.
8) 1,6-Dihydroxy-5-methylcyclohexa-2,4-dienecarboxylate <=> 2,3-Dihydroxytoluene. 1,6-Dihydroxy-5-methylcyclohexa-2,4-dienecarboxylate + NAD+ <=> 2,3-Dihydroxytoluene + CO2 + NADH + H+ (R05309, EC 1.3.1.-). Catalysed by dihydroxycyclohexadiene carboxylate dehydrogenase: lvr.

Siroheme biosynthesis, glutamyl-tRNA => siroheme (module M00846, complete in this genome)
1) L-Glutamyl-tRNA(Glu) <=> (S)-4-Amino-5-oxopentanoate. Reaction R04109 (hemA), as in step 2 of module M00121.
2) (S)-4-Amino-5-oxopentanoate <=> 5-Aminolevulinate. Reaction R02272 (hemL), as in step 3 of module M00121.
3) 5-Aminolevulinate <=> Porphobilinogen. Reaction R00036 (hemB), as in step 4 of module M00121.
4) Porphobilinogen <=> Hydroxymethylbilane. Reaction R00084 (hemC), as in step 5 of module M00121.
5) Hydroxymethylbilane <=> Uroporphyrinogen III. Reaction R03165 (hemD), as in step 6 of module M00121.
6) Uroporphyrinogen III <=> Precorrin 2. 2 S-Adenosyl-L-methionine + Uroporphyrinogen III <=> 2 S-Adenosyl-L-homocysteine + Precorrin 2 (R03194, EC 2.1.1.107). Catalysed by uroporphyrin-III C-methyltransferase / precorrin-2 dehydrogenase / sirohydrochlorin ferrochelatase: cysG_1 (G163CM_39390), cysG_2 (G163CM_45690); uroporphyrin-III C-methyltransferase: hemX (G163CM_34070).
7) Precorrin 2 <=> Sirohydrochlorin. Precorrin 2 + NAD+ <=> Sirohydrochlorin + NADH + H+ (R03947, EC 1.3.1.76). Catalysed by uroporphyrin-III C-methyltransferase / precorrin-2 dehydrogenase / sirohydrochlorin ferrochelatase: cysG_1, cysG_2.
8) Sirohydrochlorin <=> Siroheme. Siroheme + 2 H+ <=> Fe2+ + Sirohydrochlorin (R02864, EC 4.99.1.4). Catalysed by uroporphyrin-III C-methyltransferase / precorrin-2 dehydrogenase / sirohydrochlorin ferrochelatase: cysG_1, cysG_2.

Ubiquinone biosynthesis, O2-independent, prokaryotes, chorismate (+ polyprenyl-PP) => ubiquinol (module M00989, complete in this genome)
1) Chorismate <=> 4-Hydroxybenzoate. Reaction R01302 (ubiC), as in step 1 of module M00117.
2) 4-Hydroxybenzoate + all-trans-Polyprenyl diphosphate <=> 4-Hydroxy-3-polyprenylbenzoate. Reaction R05000 (ubiA), as in step 2 of module M00117.
3) 4-Hydroxy-3-polyprenylbenzoate <=> 2-Polyprenylphenol. Reaction R04985 (ubiD, ubiX_1, ubiX_2, ecdB), as in step 3 of module M00117.
4) 2-Polyprenylphenol <=> 2-Polyprenyl-6-hydroxyphenol. 2-Polyprenylphenol + Prephenate + Acceptor <=> 2-Polyprenyl-6-hydroxyphenol + Phenylpyruvate + CO2 + Reduced acceptor (R13439, EC 1.97.1.15). Catalysed by 2-(all-trans-polyprenyl)phenol 6-hydroxylase (prephenate) UbiU: yhbU (G163CM_41560); 2-(all-trans-polyprenyl)phenol 6-hydroxylase (prephenate) UbiV: G163CM_41550.
5) 2-Polyprenyl-6-hydroxyphenol <=> 2-Polyprenyl-6-methoxyphenol. Reaction R08769 (ubiG), as in step 5 of module M00117.
6) 2-Polyprenyl-6-methoxyphenol <=> 2-Methoxy-6-all-trans-polyprenyl-1,4-benzoquinol. 2-Polyprenyl-6-methoxyphenol + Prephenate + Acceptor <=> 2-Methoxy-6-all-trans-polyprenyl-1,4-benzoquinol + Phenylpyruvate + CO2 + Reduced acceptor (R13440, EC 1.97.1.15). Catalysed by 2-(all-trans-polyprenyl)phenol 6-hydroxylase (prephenate) UbiU: yhbU; 2-(all-trans-polyprenyl)phenol 6-hydroxylase (prephenate) UbiV: G163CM_41550.
7) 2-Methoxy-6-all-trans-polyprenyl-1,4-benzoquinol <=> 5-Methoxy-2-methyl-3-(all-trans-polyprenyl)benzene-1,4-diol. Reaction R09737 (ubiE), as in step 7 of module M00117.
8) 5-Methoxy-2-methyl-3-(all-trans-polyprenyl)benzene-1,4-diol <=> 3-Demethylubiquinol. 5-Methoxy-2-methyl-3-(all-trans-polyprenyl)benzene-1,4-diol + Prephenate + Acceptor <=> 3-Demethylubiquinol + Phenylpyruvate + CO2 + Reduced acceptor (R13441, EC 1.97.1.15). Catalysed by 2-(all-trans-polyprenyl)phenol 6-hydroxylase (prephenate) UbiU: yhbU; 2-(all-trans-polyprenyl)phenol 6-hydroxylase (prephenate) UbiV: G163CM_41550.
9) 3-Demethylubiquinol <=> Ubiquinol. Reaction R12657 (ubiG), as in step 9 of module M00117.

PreQ1 biosynthesis, GTP => 7-Aminomethyl-7-deazaguanine (module M00988, complete in this genome)
1) GTP <=> Formamidopyrimidine nucleoside triphosphate. Reaction R00428 (folE), as in step 1 of module M00126.
2) Formamidopyrimidine nucleoside triphosphate <=> 2,5-Diaminopyrimidine nucleoside triphosphate. Reaction R05046 (folE), as in step 2 of module M00126.
3) 2,5-Diaminopyrimidine nucleoside triphosphate <=> 2,5-Diamino-6-(5'-triphosphoryl-3',4'-trihydroxy-2'-oxopentyl)-amino-4-oxopyrimidine. Reaction R05048 (folE), as in step 3 of module M00126.
4) 2,5-Diamino-6-(5'-triphosphoryl-3',4'-trihydroxy-2'-oxopentyl)-amino-4-oxopyrimidine <=> 7,8-Dihydroneopterin 3'-triphosphate. Reaction R04639 (folE), as in step 4 of module M00126.
5) 7,8-Dihydroneopterin 3'-triphosphate <=> 6-Carboxy-5,6,7,8-tetrahydropterin. 7,8-Dihydroneopterin 3'-triphosphate + H2O <=> 6-Carboxy-5,6,7,8-tetrahydropterin + Acetaldehyde + Triphosphate (R09959, EC 4.1.2.50). Catalysed by 6-pyruvoyltetrahydropterin/6-carboxytetrahydropterin synthase: queD (G163CM_45630).
6) 6-Carboxy-5,6,7,8-tetrahydropterin <=> 7-Carboxy-7-carbaguanine. 6-Carboxy-5,6,7,8-tetrahydropterin <=> 7-Carboxy-7-carbaguanine + Ammonia (R10002, EC 4.3.99.3). Catalysed by 7-carboxy-7-deazaguanine synthase: queE (G163CM_45620).
7) 7-Carboxy-7-carbaguanine <=> 7-Cyano-7-carbaguanine. 2 ATP + Ammonia + 7-Carboxy-7-carbaguanine <=> 2 AMP + 2 Diphosphate + 7-Cyano-7-carbaguanine (R09978, EC 6.3.4.20). Catalysed by 7-cyano-7-deazaguanine synthase: queC (G163CM_24010).
8) 7-Cyano-7-carbaguanine <=> 7-Aminomethyl-7-carbaguanine. 7-Aminomethyl-7-carbaguanine + 2 NADP+ <=> 7-Cyano-7-carbaguanine + 2 NADPH + 2 H+ (R07605, EC 1.7.1.13). Catalysed by 7-cyano-7-deazaguanine reductase: queF (G163CM_45460).

Methylcitrate cycle (module M00982, complete in this genome)
1) Oxaloacetate + Propanoyl-CoA <=> 2-Methylcitrate. 2-Methylcitrate + CoA <=> Propanoyl-CoA + Oxaloacetate + H2O (R00931, EC 2.3.3.5). Catalysed by 2-methylcitrate synthase: prpC.
2) 2-Methylcitrate <=> 2-Methyl-trans-aconitate. Reaction R11263. No gene is listed for this step.
3) 2-Methyl-trans-aconitate <=> (Z)-But-2-ene-1,2,3-tricarboxylate. Reaction R11264. No gene is listed for this step.
  Alternative to steps 2-3: 2-Methylcitrate <=> (Z)-But-2-ene-1,2,3-tricarboxylate. 2-Methylcitrate <=> (Z)-But-2-ene-1,2,3-tricarboxylate + H2O (R04424, EC 4.2.1.79). Catalysed by 2-methylcitrate dehydratase: prpD (G163CM_08990).
4) (Z)-But-2-ene-1,2,3-tricarboxylate <=> (2S,3R)-3-Hydroxybutane-1,2,3-tricarboxylate. (2S,3R)-3-Hydroxybutane-1,2,3-tricarboxylate <=> (Z)-But-2-ene-1,2,3-tricarboxylate + H2O (R04425, EC 4.2.1.99). Catalysed by aconitate hydratase 2 / 2-methylisocitrate dehydratase: acnB; aconitate hydratase A / 2-methylisocitrate dehydratase: acnA.
5) (2S,3R)-3-Hydroxybutane-1,2,3-tricarboxylate <=> Succinate. (2S,3R)-3-Hydroxybutane-1,2,3-tricarboxylate <=> Pyruvate + Succinate (R00409, EC 4.1.3.30). Catalysed by isocitrate/methylisocitrate lyase: aceA (G163CM_33040); methylisocitrate lyase: prpB (G163CM_08970).
6) Succinate <=> Fumarate. Reaction R02164 (sdhA, sdhB, sdhC, sdhD, frdA, frdB, frdC, frdD), as in step 8 of module M00009.
7) Fumarate <=> (S)-Malate. Reaction R01082 (fumD, fumB, fumA, fumC), as in step 9 of module M00009.
8) (S)-Malate <=> Oxaloacetate. Reaction R00342 (mdh), as in step 10 of module M00009. Alternatively: Reaction R00361 (mqo_1, mqo_2), as in step 10 of module M00009.

Shikimate pathway, phosphoenolpyruvate + erythrose-4P => chorismate (module M00022, complete in this genome)
1) Phosphoenolpyruvate + D-Erythrose 4-phosphate <=> 2-Dehydro-3-deoxy-D-arabino-heptonate 7-phosphate. Phosphoenolpyruvate + D-Erythrose 4-phosphate + H2O <=> 2-Dehydro-3-deoxy-D-arabino-heptonate 7-phosphate + Orthophosphate (R01826, EC 2.5.1.54). Catalysed by 3-deoxy-7-phosphoheptulonate synthase: aroF (G163CM_00650), aroH (G163CM_09770), aroG (G163CM_20940).
2) 2-Dehydro-3-deoxy-D-arabino-heptonate 7-phosphate <=> 3-Dehydroquinate. 2-Dehydro-3-deoxy-D-arabino-heptonate 7-phosphate <=> 3-Dehydroquinate + Orthophosphate (R03083, EC 4.2.3.4). Catalysed by 3-dehydroquinate synthase: aroB (G163CM_39330).
3) 3-Dehydroquinate <=> 3-Dehydroshikimate. 3-Dehydroquinate <=> 3-Dehydroshikimate + H2O (R03084, EC 4.2.1.10). Catalysed by 3-dehydroquinate dehydratase II: aroQ (G163CM_40490).
4) 3-Dehydroshikimate <=> Shikimate. Shikimate + NADP+ <=> 3-Dehydroshikimate + NADPH + H+ (R02413, EC 1.1.1.25). Catalysed by shikimate dehydrogenase: sdhL (G163CM_32960), aroE_3 (G163CM_40220).
5) Shikimate <=> Shikimate 3-phosphate. ATP + Shikimate <=> ADP + Shikimate 3-phosphate (R02412, EC 2.7.1.71). Catalysed by shikimate kinase: aroL (G163CM_24780), aroK (G163CM_39320).
6) Shikimate 3-phosphate <=> 5-O-(1-Carboxyvinyl)-3-phosphoshikimate. Phosphoenolpyruvate + Shikimate 3-phosphate <=> Orthophosphate + 5-O-(1-Carboxyvinyl)-3-phosphoshikimate (R03460, EC 2.5.1.19). Catalysed by 3-phosphoshikimate 1-carboxyvinyltransferase: aroA (G163CM_18850).
7) 5-O-(1-Carboxyvinyl)-3-phosphoshikimate <=> Chorismate. 5-O-(1-Carboxyvinyl)-3-phosphoshikimate <=> Chorismate + Orthophosphate (R01714, EC 4.2.3.5). Catalysed by chorismate synthase: aroC (G163CM_03120).

NAD biosynthesis, aspartate => quinolinate => NAD (module M00115, complete in this genome)
1) L-Aspartate <=> Iminoaspartate. L-Aspartate + Oxygen <=> Iminoaspartate + Hydrogen peroxide (R00481, EC 1.4.3.16). Catalysed by L-aspartate oxidase: nadB (G163CM_00890). Alternatively: L-Aspartate + NAD+ <=> Iminoaspartate + NADH + H+ (R07410, EC 1.4.1.21). Catalysed by aspartate dehydrogenase: nadX (G163CM_43930). Alternatively: L-Aspartate + NADP+ <=> Iminoaspartate + NADPH + H+ (R07407, EC 1.4.1.21). Catalysed by aspartate dehydrogenase: nadX.
2) Iminoaspartate <=> Quinolinate. Quinolinate + 2 H2O + Orthophosphate <=> Iminoaspartate + Glycerone phosphate (R04292, EC 2.5.1.72). Catalysed by quinolinate synthase: nadA (G163CM_20980).
3) Quinolinate <=> Nicotinate D-ribonucleotide. Nicotinate D-ribonucleotide + Diphosphate + CO2 <=> Quinolinate + 5-Phospho-alpha-D-ribose 1-diphosphate (R03348, EC 2.4.2.19). Catalysed by nicotinate-nucleotide pyrophosphorylase (carboxylating): nadC (G163CM_27930).
4) Nicotinate D-ribonucleotide <=> Deamino-NAD+. ATP + Nicotinate D-ribonucleotide <=> Diphosphate + Deamino-NAD+ (R03005, EC 2.7.7.1, 2.7.7.18). Catalysed by nicotinate-nucleotide adenylyltransferase: nadD (G163CM_22000); HTH-type transcriptional regulator, transcriptional repressor of NAD biosynthesis genes: nadR (G163CM_29280).
5) Deamino-NAD+ <=> NAD+. ATP + Deamino-NAD+ + Ammonia <=> AMP + Diphosphate + NAD+ (R00189, EC 6.3.1.5). Catalysed by NAD+ synthase: nadE (G163CM_15140).

Pyridoxal phosphate biosynthesis, erythrose-4P => pyridoxal-P (module M00124, complete in this genome)
1) D-Erythrose 4-phosphate <=> 4-Phospho-D-erythronate. D-Erythrose 4-phosphate + NAD+ + H2O <=> 4-Phospho-D-erythronate + NADH + H+ (R01825, EC 1.2.1.72). Catalysed by D-erythrose 4-phosphate dehydrogenase: epd (G163CM_44060).
2) 4-Phospho-D-erythronate <=> 2-Oxo-3-hydroxy-4-phosphobutanoate. 4-Phospho-D-erythronate + NAD+ <=> 2-Oxo-3-hydroxy-4-phosphobutanoate + NADH + H+ (R04210, EC 1.1.1.290). Catalysed by erythronate-4-phosphate dehydrogenase: pdxB (G163CM_03230).
3) 2-Oxo-3-hydroxy-4-phosphobutanoate <=> O-Phospho-4-hydroxy-L-threonine. O-Phospho-4-hydroxy-L-threonine + 2-Oxoglutarate <=> 2-Oxo-3-hydroxy-4-phosphobutanoate + L-Glutamate (R05085, EC 2.6.1.52). Catalysed by phosphoserine aminotransferase: serC (G163CM_18860).
4) O-Phospho-4-hydroxy-L-threonine <=> 2-Amino-3-oxo-4-phosphonooxybutyrate. O-Phospho-4-hydroxy-L-threonine + NAD+ <=> 2-Amino-3-oxo-4-phosphonooxybutyrate + NADH + H+ (R05681, EC 1.1.1.262). Catalysed by 4-hydroxythreonine-4-phosphate dehydrogenase: pdxA (G163CM_28500).
5) 2-Amino-3-oxo-4-phosphonooxybutyrate <=> 3-Amino-2-oxopropyl phosphate. 2-Amino-3-oxo-4-phosphonooxybutyrate <=> 3-Amino-2-oxopropyl phosphate + CO2 (R07406, EC 1.1.1.262). Catalysed by 4-hydroxythreonine-4-phosphate dehydrogenase: pdxA.
6) 3-Amino-2-oxopropyl phosphate <=> Pyridoxine phosphate. 3-Amino-2-oxopropyl phosphate + 1-Deoxy-D-xylulose 5-phosphate <=> Pyridoxine phosphate + Orthophosphate + 2 H2O (R05838, EC 2.6.99.2). Catalysed by pyridoxine 5-phosphate synthase: pdxJ (G163CM_00990).
7) Pyridoxine phosphate <=> Pyridoxal phosphate. Pyridoxine phosphate + Oxygen <=> Hydrogen peroxide + Pyridoxal phosphate (R00278, EC 1.4.3.5). Catalysed by pyridoxamine 5'-phosphate oxidase: pdxH (G163CM_10680).

Lysine degradation, bacteria, L-lysine => succinate (module M00956, complete in this genome)
1) L-Lysine <=> Cadaverine. L-Lysine <=> Cadaverine + CO2 (R00462, EC 4.1.1.18). Catalysed by lysine decarboxylase: cadA (G163CM_17020), ldcC (G163CM_27130).
2) Cadaverine <=> 5-Aminopentanal. Cadaverine + 2-Oxoglutarate <=> 5-Aminopentanal + L-Glutamate (R12214, EC 2.6.1.82). Catalysed by putrescine aminotransferase: patA (G163CM_42190).
3) 5-Aminopentanal <=> 5-Aminopentanoate. 5-Aminopentanal + NAD+ + H2O <=> 5-Aminopentanoate + NADH + H+ (R12215, EC 1.2.1.19). Catalysed by aminobutyraldehyde dehydrogenase: prr (G163CM_13230).
4) 5-Aminopentanoate <=> 5-Oxopentanoate. 5-Aminopentanoate + 2-Oxoglutarate <=> 5-Oxopentanoate + L-Glutamate (R02274, EC 2.6.1.48). Catalysed by 4-aminobutyrate aminotransferase / (S)-3-amino-2-methylpropionate transaminase / 5-aminovalerate transaminase: gabT (G163CM_17830).
5) 5-Oxopentanoate <=> Glutarate. 5-Oxopentanoate + NAD+ + H2O <=> Glutarate + NADH + H+ (R02401, EC 1.2.1.20). Catalysed by succinate-semialdehyde dehydrogenase / glutarate-semialdehyde dehydrogenase: gabD (G163CM_17820), sad_2 (G163CM_29960).
6) Glutarate + 2-Oxoglutarate <=> (S)-2-Hydroxyglutarate + Succinate. Glutarate + 2-Oxoglutarate + Oxygen <=> (S)-2-Hydroxyglutarate + Succinate + CO2 (R12216, EC 1.14.11.64). Catalysed by glutarate dioxygenase: glaH (G163CM_17800).
7) (S)-2-Hydroxyglutarate <=> 2-Oxoglutarate. (S)-2-Hydroxyglutarate + Quinone <=> 2-Oxoglutarate + Hydroquinone (R12217, EC 1.1.5.13). Catalysed by (S)-2-hydroxyglutarate dehydrogenase: lhgD (G163CM_17810).

UDP-MurNAc biosynthesis, Fru-6P => UDP-MurNAc (module M00995, complete in this genome)
1) D-Fructose 6-phosphate <=> D-Glucosamine 6-phosphate. L-Glutamine + D-Fructose 6-phosphate <=> L-Glutamate + D-Glucosamine 6-phosphate (R00768, EC 2.6.1.16). Catalysed by glutamine---fructose-6-phosphate transaminase (isomerizing): glmS (G163CM_35640).
2) D-Glucosamine 6-phosphate <=> alpha-D-Glucosamine 1-phosphate. alpha-D-Glucosamine 1-phosphate <=> D-Glucosamine 6-phosphate (R02060, EC 5.4.2.10). Catalysed by phosphoglucosamine mutase: glmM (G163CM_41390).
3) alpha-D-Glucosamine 1-phosphate <=> N-Acetyl-alpha-D-glucosamine 1-phosphate. Acetyl-CoA + alpha-D-Glucosamine 1-phosphate <=> CoA + N-Acetyl-alpha-D-glucosamine 1-phosphate (R05332, EC 2.3.1.157). Catalysed by bifunctional UDP-N-acetylglucosamine pyrophosphorylase / glucosamine-1-phosphate N-acetyltransferase: glmU (G163CM_35650).
4) N-Acetyl-alpha-D-glucosamine 1-phosphate <=> UDP-N-acetyl-alpha-D-glucosamine. UTP + N-Acetyl-alpha-D-glucosamine 1-phosphate <=> Diphosphate + UDP-N-acetyl-alpha-D-glucosamine (R00416, EC 2.7.7.23). Catalysed by bifunctional UDP-N-acetylglucosamine pyrophosphorylase / glucosamine-1-phosphate N-acetyltransferase: glmU.
5) UDP-N-acetyl-alpha-D-glucosamine <=> UDP-N-acetyl-3-(1-carboxyvinyl)-D-glucosamine. Phosphoenolpyruvate + UDP-N-acetyl-alpha-D-glucosamine <=> UDP-N-acetyl-3-(1-carboxyvinyl)-D-glucosamine + Orthophosphate (R00660, EC 2.5.1.7). Catalysed by UDP-N-acetylglucosamine 1-carboxyvinyltransferase: murA (G163CM_41260).
6) UDP-N-acetyl-3-(1-carboxyvinyl)-D-glucosamine <=> UDP-N-acetylmuramate. UDP-N-acetylmuramate + NAD+ <=> UDP-N-acetyl-3-(1-carboxyvinyl)-D-glucosamine + NADH + H+ (R03191, EC 1.3.1.98). Catalysed by UDP-N-acetylmuramate dehydrogenase: murB (G163CM_33540). Alternatively: UDP-N-acetylmuramate + NADP+ <=> UDP-N-acetyl-3-(1-carboxyvinyl)-D-glucosamine + NADPH + H+ (R03192, EC 1.3.1.98). Catalysed by UDP-N-acetylmuramate dehydrogenase: murB.

Tryptophan biosynthesis, chorismate => tryptophan (module M00023, complete in this genome)
1) Chorismate <=> Anthranilate. Chorismate + Ammonia <=> Anthranilate + Pyruvate + H2O (R00985, EC 4.1.3.27). Catalysed by anthranilate synthase component I: trpE (G163CM_14800); anthranilate synthase/phosphoribosyltransferase: trpGD (G163CM_14810). Alternatively: Chorismate + L-Glutamine <=> Anthranilate + Pyruvate + L-Glutamate (R00986, EC 4.1.3.27). Catalysed by anthranilate synthase component I: trpE; anthranilate synthase/phosphoribosyltransferase: trpGD.
2) Anthranilate <=> N-(5-Phospho-D-ribosyl)anthranilate. N-(5-Phospho-D-ribosyl)anthranilate + Diphosphate <=> Anthranilate + 5-Phospho-alpha-D-ribose 1-diphosphate (R01073, EC 2.4.2.18). Catalysed by anthranilate synthase/phosphoribosyltransferase: trpGD.
3) N-(5-Phospho-D-ribosyl)anthranilate <=> 1-(2-Carboxyphenylamino)-1-deoxy-D-ribulose 5-phosphate (R03509, EC 5.3.1.24). Catalysed by indole-3-glycerol phosphate synthase / phosphoribosylanthranilate isomerase: trpC (G163CM_14820).
4) 1-(2-Carboxyphenylamino)-1-deoxy-D-ribulose 5-phosphate <=> Indoleglycerol phosphate. 1-(2-Carboxyphenylamino)-1-deoxy-D-ribulose 5-phosphate <=> Indoleglycerol phosphate + CO2 + H2O (R03508, EC 4.1.1.48). Catalysed by indole-3-glycerol phosphate synthase / phosphoribosylanthranilate isomerase: trpC.
5) Indoleglycerol phosphate <=> L-Tryptophan. L-Serine + Indoleglycerol phosphate <=> L-Tryptophan + D-Glyceraldehyde 3-phosphate + H2O (R02722, EC 4.2.1.20). Catalysed by tryptophan synthase alpha chain: trpA (G163CM_14840); tryptophan synthase beta chain: trpB (G163CM_14830).

De novo pyrimidine biosynthesis, glutamine (+ PRPP) => UMP (module M00051, complete in this genome)
1) L-Glutamine <=> Carbamoyl phosphate. 2 ATP + L-Glutamine + HCO3- + H2O <=> 2 ADP + Orthophosphate + L-Glutamate + Carbamoyl phosphate (R00575, EC 6.3.5.5). Catalysed by carbamoyl-phosphate synthase large subunit: carB_3 (G163CM_28710); carbamoyl-phosphate synthase small subunit: carA (G163CM_28720).
2) Carbamoyl phosphate <=> N-Carbamoyl-L-aspartate. Carbamoyl phosphate + L-Aspartate <=> Orthophosphate + N-Carbamoyl-L-aspartate (R01397, EC 2.1.3.2). Catalysed by aspartate carbamoyltransferase catalytic subunit: pyrB (G163CM_30400); aspartate carbamoyltransferase regulatory subunit: pyrI (G163CM_30410).
3) N-Carbamoyl-L-aspartate <=> (S)-Dihydroorotate. (S)-Dihydroorotate + H2O <=> N-Carbamoyl-L-aspartate (R01993, EC 3.5.2.3). Catalysed by dihydroorotase: pyrC (G163CM_16590), G163CM_30560.
4) (S)-Dihydroorotate <=> Orotate. (S)-Dihydroorotate + Quinone <=> Orotate + Hydroquinone (R01868, EC 1.3.5.2). Catalysed by dihydroorotate dehydrogenase: pyrD (G163CM_18510).
5) Orotate + 5-Phospho-alpha-D-ribose 1-diphosphate <=> Orotidine 5'-phosphate. Orotidine 5'-phosphate + Diphosphate <=> Orotate + 5-Phospho-alpha-D-ribose 1-diphosphate (R01870, EC 2.4.2.10). Catalysed by orotate phosphoribosyltransferase: pyrE (G163CM_36900).
6) Orotidine 5'-phosphate <=> UMP. Orotidine 5'-phosphate <=> UMP + CO2 (R00965, EC 4.1.1.23). Catalysed by orotidine-5'-phosphate decarboxylase: pyrF (G163CM_14580).

Glyoxylate cycle (module M00012, complete in this genome)
1) Acetyl-CoA + Oxaloacetate <=> Citrate. Reaction R00351 (gltA_1, gltA_2, prpC), as in step 1 of module M00009.
2) Citrate <=> cis-Aconitate. Reaction R01325 (acnA, acnB), as in step 2 of module M00009.
3) cis-Aconitate <=> Isocitrate. Reaction R01900 (acnA, acnB), as in step 2 of module M00009.
4) Isocitrate <=> Glyoxylate. Isocitrate <=> Succinate + Glyoxylate (R00479, EC 4.1.3.1). Catalysed by isocitrate/methylisocitrate lyase: aceA.
5) Acetyl-CoA + Glyoxylate <=> (S)-Malate. (S)-Malate + CoA <=> Acetyl-CoA + H2O + Glyoxylate (R00472, EC 2.3.3.9). Catalysed by malate synthase: aceB (G163CM_33050).
6) (S)-Malate <=> Oxaloacetate. Reaction R00342 (mdh), as in step 10 of module M00009.

Und-P-alpha-L-Ara4N biosynthesis, UDP-Glc => UDP-L-Ara4FN => Und-P-alpha-L-Ara4N (module M00761, complete in this genome)
1) UDP-glucose <=> UDP-glucuronate. UDP-glucose + H2O + 2 NAD+ <=> UDP-glucuronate + 2 NADH + 2 H+ (R00286, EC 1.1.1.22). Catalysed by UDPglucose 6-dehydrogenase: ugd (G163CM_05860).
2) UDP-glucuronate <=> UDP-L-Ara4O. UDP-glucuronate + NAD+ <=> UDP-L-Ara4O + CO2 + NADH + H+ (R07658, EC 1.1.1.305). Catalysed by UDP-4-amino-4-deoxy-L-arabinose formyltransferase / UDP-glucuronic acid dehydrogenase (UDP-4-keto-hexauronic acid decarboxylating): arnA (G163CM_02790).
3) UDP-L-Ara4O <=> UDP-L-Ara4N. UDP-L-Ara4O + L-Glutamate <=> UDP-L-Ara4N + 2-Oxoglutarate (R07659, EC 2.6.1.87). Catalysed by UDP-4-amino-4-deoxy-L-arabinose-oxoglutarate aminotransferase: arnB (G163CM_02770).
4) UDP-L-Ara4N <=> UDP-L-Ara4FN. 10-Formyltetrahydrofolate + UDP-L-Ara4N <=> Tetrahydrofolate + UDP-L-Ara4FN (R07660, EC 2.1.2.13). Catalysed by UDP-4-amino-4-deoxy-L-arabinose formyltransferase / UDP-glucuronic acid dehydrogenase (UDP-4-keto-hexauronic acid decarboxylating): arnA.
5) UDP-L-Ara4FN <=> Undecaprenyl phosphate alpha-L-Ara4FN. UDP-L-Ara4FN + di-trans,poly-cis-Undecaprenyl phosphate <=> Undecaprenyl phosphate alpha-L-Ara4FN + UDP (R07661, EC 2.4.2.53). Catalysed by undecaprenyl-phosphate 4-deoxy-4-formamido-L-arabinose transferase: arnC_1 (G163CM_02780).
6) Undecaprenyl phosphate alpha-L-Ara4FN <=> Undecaprenyl phosphate alpha-L-Ara4N. Undecaprenyl phosphate alpha-L-Ara4FN + H2O <=> Undecaprenyl phosphate alpha-L-Ara4N + Formate (R07662, EC 3.5.1.-). Catalysed by undecaprenyl phosphate-alpha-L-ara4FN deformylase: arnD (G163CM_02800).

Pyrimidine deoxyribonucleotide biosynthesis, UDP => dTTP (module M00938, complete in this genome)
1) UDP <=> dUDP. Reaction R02018 (nrdA, nrdE, nrdB, nrdF), as in step 7 of module M00053.
2) dUDP <=> dUTP. Reaction R02331 (ndk), as in step 8 of module M00053.
3) dUTP <=> dUMP. dUTP + H2O <=> dUMP + Diphosphate (R02100, EC 3.6.1.23). Catalysed by dUTP diphosphatase: dut (G163CM_36940).
4) dUMP <=> dTMP. dUMP + 5,10-Methylenetetrahydrofolate <=> Dihydrofolate + dTMP (R02101, EC 2.1.1.45). Catalysed by thymidylate synthase: thyA (G163CM_45200).
5) dTMP <=> dTDP. ATP + dTMP <=> ADP + dTDP (R02094, EC 2.7.4.9). Catalysed by dTMP kinase: tmk_1 (G163CM_16230).
6) dTDP <=> dTTP. ATP + dTDP <=> ADP + dTTP (R02093, EC 2.7.4.6). Catalysed by nucleoside-diphosphate kinase: ndk.

Adenine ribonucleotide degradation, AMP => Urate (module M00958, complete in this genome)
1) AMP <=> IMP. Reaction R00181. No gene is listed for this step.
2) IMP <=> Inosine. IMP + H2O <=> Inosine + Orthophosphate (R01126, EC 3.1.3.5, 3.1.3.-). Catalysed by 5'-nucleotidase: nagD (G163CM_21690); 5'/3'-nucleotidase: surE_1 (G163CM_20240), surE_2 (G163CM_45780); 5'-nucleotidase / UDP-sugar diphosphatase: ushA (G163CM_23500); GMP/IMP 5'-nucleotidase: yrfG (G163CM_39220).
3) From the substrate of step 1: AMP <=> Adenosine. AMP + H2O <=> Adenosine + Orthophosphate (R00183, EC 3.1.3.5). Catalysed by 5'-nucleotidase: nagD; 5'/3'-nucleotidase: surE_1, surE_2; 5'-nucleotidase / UDP-sugar diphosphatase: ushA.
4) Adenosine <=> Inosine. Adenosine + H2O <=> Inosine + Ammonia (R01560, EC 3.5.4.4). Catalysed by adenosine deaminase: add (G163CM_10830); purine-nucleoside/S-methyl-5'-thioadenosine phosphorylase / adenosine deaminase: yfiH (G163CM_00720).
5) Inosine <=> Hypoxanthine. Inosine + Orthophosphate <=> Hypoxanthine + alpha-D-Ribose 1-phosphate (R01863, EC 2.4.2.1). Catalysed by purine-nucleoside phosphorylase: xapA (G163CM_02250); purine-nucleoside phosphorylase: deoD (G163CM_29350); purine-nucleoside/S-methyl-5'-thioadenosine phosphorylase / adenosine deaminase: yfiH; purine/pyrimidine-nucleoside phosphorylase: ppnP (G163CM_24750).
6) Hypoxanthine <=> Xanthine. Hypoxanthine + NAD+ + H2O <=> Xanthine + NADH + H+ (R01768, EC 1.17.1.4). Catalysed by xanthine dehydrogenase YagR molybdenum-binding subunit: paoC (G163CM_11980); xanthine dehydrogenase YagS FAD-binding subunit: paoB (G163CM_11990); xanthine dehydrogenase YagT iron-sulfur-binding subunit: paoA (G163CM_12000).
7) Xanthine <=> Urate. Xanthine + NAD+ + H2O <=> Urate + NADH + H+ (R02103, EC 1.17.1.4). Catalysed by xanthine dehydrogenase YagR molybdenum-binding subunit: paoC; xanthine dehydrogenase YagS FAD-binding subunit: paoB; xanthine dehydrogenase YagT iron-sulfur-binding subunit: paoA.

Ornithine biosynthesis, glutamate => ornithine (module M00028, complete in this genome)
1) L-Glutamate <=> N-Acetyl-L-glutamate. Acetyl-CoA + L-Glutamate <=> CoA + N-Acetyl-L-glutamate (R00259, EC 2.3.1.1). Catalysed by amino-acid N-acetyltransferase: argA (G163CM_45290).
2) N-Acetyl-L-glutamate <=> N-Acetyl-L-glutamate 5-phosphate. ATP + N-Acetyl-L-glutamate <=> ADP + N-Acetyl-L-glutamate 5-phosphate (R02649, EC 2.7.2.8). Catalysed by acetylglutamate kinase: argB (G163CM_34600).
3) N-Acetyl-L-glutamate 5-phosphate <=> N-Acetyl-L-glutamate 5-semialdehyde. N-Acetyl-L-glutamate 5-semialdehyde + Orthophosphate + NADP+ <=> N-Acetyl-L-glutamate 5-phosphate + NADPH + H+ (R03443, EC 1.2.1.38). Catalysed by N-acetyl-gamma-glutamyl-phosphate reductase: argC (G163CM_34610).
4) N-Acetyl-L-glutamate 5-semialdehyde <=> N-Acetylornithine. N-Acetylornithine + 2-Oxoglutarate <=> N-Acetyl-L-glutamate 5-semialdehyde + L-Glutamate (R02283, EC 2.6.1.11). Catalysed by acetylornithine/N-succinyldiaminopimelate aminotransferase: argD.
5) N-Acetylornithine <=> L-Ornithine. N-Acetylornithine + H2O <=> Acetate + L-Ornithine (R00669, EC 3.5.1.16). Catalysed by acetylornithine deacetylase: argE (G163CM_34620).

Guanine ribonucleotide biosynthesis, IMP => GDP,GTP (module M00050, complete in this genome)
1) IMP <=> Xanthosine 5'-phosphate. IMP + NAD+ + H2O <=> Xanthosine 5'-phosphate + NADH + H+ (R01130, EC 1.1.1.205). Catalysed by IMP dehydrogenase: guaB (G163CM_01560).
2) Xanthosine 5'-phosphate <=> GMP. ATP + Xanthosine 5'-phosphate + Ammonia <=> AMP + Diphosphate + GMP (R01230, EC 6.3.5.2). Catalysed by GMP synthase (glutamine-hydrolysing): guaA (G163CM_01570), G163CM_17950. Alternatively: ATP + Xanthosine 5'-phosphate + L-Glutamine + H2O <=> AMP + Diphosphate + GMP + L-Glutamate (R01231, EC 6.3.5.2). Catalysed by GMP synthase (glutamine-hydrolysing): guaA, G163CM_17950.
3) GMP <=> GDP. ATP + GMP <=> ADP + GDP (R00332, EC 2.7.4.8). Catalysed by guanylate kinase: gmk (G163CM_36840).
4) GDP <=> GTP. ATP + GDP <=> ADP + GTP (R00330, EC 2.7.4.6). Catalysed by nucleoside-diphosphate kinase: ndk.

Pyrimidine ribonucleotide biosynthesis, UMP => UDP/UTP,CDP/CTP (module M00052, complete in this genome)
1) UMP <=> UDP. ATP + UMP <=> ADP + UDP (R00158, EC 2.7.4.22). Catalysed by uridylate kinase: pyrH (G163CM_27280).
2) UDP <=> UTP. ATP + UDP <=> ADP + UTP (R00156, EC 2.7.4.6). Catalysed by nucleoside-diphosphate kinase: ndk.
3) UTP <=> CTP. ATP + UTP + Ammonia <=> ADP + Orthophosphate + CTP (R00571, EC 6.3.4.2). Catalysed by CTP synthase: pyrG_2 (G163CM_45600). Alternatively: ATP + UTP + L-Glutamine + H2O <=> ADP + Orthophosphate + CTP + L-Glutamate (R00573, EC 6.3.4.2). Catalysed by CTP synthase: pyrG_2.
4) CTP <=> CDP. ATP + CDP <=> ADP + CTP (R00570, EC 2.7.4.6). Catalysed by nucleoside-diphosphate kinase: ndk.

GABA biosynthesis, prokaryotes, putrescine => GABA (module M00136, complete in this genome)
1) Putrescine <=> gamma-L-Glutamylputrescine. ATP + L-Glutamate + Putrescine <=> ADP + Orthophosphate + gamma-L-Glutamylputrescine (R07414, EC 6.3.1.11). Catalysed by gamma-glutamylputrescine synthase: puuA (G163CM_17510).
2) gamma-L-Glutamylputrescine <=> gamma-Glutamyl-gamma-aminobutyraldehyde. gamma-L-Glutamylputrescine + H2O + Oxygen <=> gamma-Glutamyl-gamma-aminobutyraldehyde + Ammonia + Hydrogen peroxide (R07415, EC 1.4.3.-). Catalysed by gamma-glutamylputrescine oxidase: puuB (G163CM_17470).
